One subsystem of Path2Models BMID000000140958, a genome-scale metabolic model of Staphylothermus hellenicus (strain DSM 12710 / JCM 10830 / BK20S6-10-b1 / P8): 1 reaction and 1 gene.
The model assigns no subsystems; reactions are grouped by the KEGG pathway of their KEGG reaction, so a group may be only a fragment of its pathway. Arrows are two-way because the pipeline did not curate directions.

reaction | equation | compartment | EC | gene rule | PMID
Acetyl-CoA:carbon-dioxide ligase (ADP-forming) | H(+) + malonyl-CoA(5-) + ADP + phosphate <=> acetyl-CoA(4-) + ATP + bicarbonate | intracellular | 6.4.1.2 | SHELL_RS04970 | -

Subsystem: Aflatoxin biosynthesis